A KEGG organism pathway
Organism: Acinetobacter sp. ASP199 (Prokaryotes > Bacteria > other Gammaproteobacteria > Acinetobacter)
Projected from a reference pathway through KEGG orthologs, so not all of it need apply to this organism.
Only part of this genome's gene assignments is listed here.

Reactions
- sn-Glycerol 3-phosphate => 1-Acyl-sn-glycerol 3-phosphate. sn-Glycerol 3-phosphate + Acyl-CoA <=> 1-Acyl-sn-glycerol 3-phosphate + CoA (R00851, EC 2.3.1.15). Catalysed by glycerol-3-phosphate O-acyltransferase: plsB (IHE35_12760).
- CDP-diacylglycerol => Phosphatidylglycerophosphate. CDP-diacylglycerol + sn-Glycerol 3-phosphate <=> CMP + Phosphatidylglycerophosphate (R01801, EC 2.7.8.5). Catalysed by CDP-diacylglycerol---glycerol-3-phosphate 3-phosphatidyltransferase: pgsA (IHE35_01120).

This pathway is Glycerophospholipid metabolism - Acinetobacter sp. ASP199.
KEGG pathway acaq00564
Class: Metabolism > Lipid metabolism
